One subsystem of blankName (saracardoso/Metabolic_Models), a genome-scale metabolic model of Homo sapiens: 28 reactions and 10 genes.

1. MAR02117, EC 1.14.13.-
   H+ + NADPH + O2 + vitamin D3 => calcidiol + H2O + NADP+  (mitochondria)
   Genes: CYP2E1 or CYP27A1
   Evidence: PMID 7937829 Closed in the default model.

2. MAR02138, EC 1.14.13.126
   calcidiol + H+ + NADPH + O2 => (24R)-24,25-dihydroxycalciol + H2O + NADP+  (mitochondria)
   Genes: CYP24A1
   Evidence: PMID 12466393, 12485911

3. MAR02140, EC 1.14.13.126
   (24R)-24,25-dihydroxycalciol + H+ + NADH + O2 => calcitetrol + H2O + NAD+  (mitochondria)
   Genes: CYP24A1 Closed in the default model.

4. MAR02143, EC 1.14.13.-
   calcitetrol + H+ + NADPH + O2 => 24-oxo-1alpha,25-dihydroxyvitamin D3 + 2 H2O + NADP+  (mitochondria)
   Genes: COQ6 or CYP2E1 or CYP4V2

5. MAR02145, EC 1.14.13.-
   24-oxo-1alpha,25-dihydroxyvitamin D3 + H+ + NADPH + O2 => 24-oxo-1alpha,23,25-trihydroxyvitamin D3 + H2O + NADP+  (mitochondria)
   Genes: COQ6 or CYP2E1 or CYP4V2
   Evidence: PMID 11012668

6. MAR08006
   (24R)-24,25-dihydroxycalciol + H+ + NADPH + O2 => calcitetrol + H2O + NADP+  (mitochondria) Closed in the default model.

7. RE1309M, EC 3.4.24.16
   (24R)-24,25-dihydroxycalciol + H+ + NADH + O2 => 23S,25,26-trihydroxyvitamin D3 + H2O + NAD+  (mitochondria)
   Genes: CYP24A1
   Evidence: PMID 11012668

8. MAR02134, EC 1.14.13.-
   23S,25,26-trihydroxyvitamin D3 + O2 => 25-hydroxyvitamin D3-26,23-lactol + H2O2  (mitochondria)
   Genes: COQ6 or CYP2E1 or CYP4V2
   Evidence: PMID 11012668

9. MAR02136, EC 1.14.13.-
   25-hydroxyvitamin D3-26,23-lactol + O2 => 25-hydroxyvitamin D3-26,23-lactone + H2O2  (mitochondria)
   Genes: COQ6 or CYP2E1 or CYP4V2
   Evidence: PMID 11012668

10. MAR08008
   calcidiol + H+ + NADPH + O2 => calcitriol + H2O + NADP+  (mitochondria)
   Genes: LRP2 and CUBN and CYP27B1 and GC Closed in the default model.

11. MAR02130, EC 1.14.13.-
   23s,25-dihydroxyvitamin D3 + H2O + NADP+ => calcidiol + H+ + NADPH + O2  (mitochondria)
   Genes: COQ6 or CYP2E1 or CYP4V2
   Evidence: PMID 11012668 Closed in the default model.

12. MAR02132, EC 1.14.13.-
   23s,25-dihydroxyvitamin D3 + H+ + NADH + O2 => 23S,25,26-trihydroxyvitamin D3 + H2O + NAD+  (mitochondria)
   Genes: COQ6 or CYP2E1 or CYP4V2
   Evidence: PMID 11012668 Closed in the default model.

13. MAR07996, EC 1.14.13.15
   H+ + NADPH + O2 + vitamin D2 => 25-hydroxyvitamin D2 + H2O + NADP+  (mitochondria)
   Genes: CYP27A1

14. MAR07999, EC 1.14.13.126
   25-hydroxyvitamin D2 + H+ + NADPH + O2 => 24R,25-dihyoxyvitamin D2 + H2O + NADP+  (mitochondria)
   Genes: CYP24A1 Closed in the default model.

15. MAR08004
   25-hydroxyvitamin D2 + H+ + NADPH + O2 => 1-alpha,25-dihydroxyvitamin D2 + H2O + NADP+  (mitochondria)
   Genes: LRP2 and CUBN and CYP27B1 and GC Closed in the default model.

16. MAR08011
   previtamin D3 => provitamin D3  (cytosol) Closed in the default model.

17. MAR02114
   provitamin D3 => vitamin D3  (cytosol)

18. MAR02115, EC 1.14.13.159
   H+ + NADPH + O2 + vitamin D3 => calcidiol + H2O + NADP+  (cytosol)
   Genes: CYP2R1
   Evidence: PMID 15465040, 7937829

19. MAR02118, EC 1.14.13.13
   calcidiol + H+ + NADPH + O2 => calcitriol + H2O + NADP+  (cytosol)
   Genes: LRP2 and CUBN and CYP27B1 and GC
   Evidence: PMID 11856765, 12855575 Closed in the default model.

20. MAR02129, EC 1.14.13.-
   calcidiol + H+ + NADPH + O2 => 23s,25-dihydroxyvitamin D3 + H2O + NADP+  (cytosol)
   Genes: COQ6 or CYP2E1 or CYP4V2
   Evidence: PMID 11012668

21. MAR02131, EC 1.14.13.-
   23s,25-dihydroxyvitamin D3 + H+ + NADH + O2 => 23S,25,26-trihydroxyvitamin D3 + H2O + NAD+  (cytosol)
   Genes: COQ6 or CYP2E1 or CYP4V2
   Evidence: PMID 11012668

22. MAR02133, EC 1.14.13.-
   23S,25,26-trihydroxyvitamin D3 + O2 => 25-hydroxyvitamin D3-26,23-lactol + H2O2  (cytosol)
   Genes: COQ6 or CYP2E1 or CYP4V2
   Evidence: PMID 11012668

23. MAR02135, EC 1.14.13.-
   25-hydroxyvitamin D3-26,23-lactol + O2 => 25-hydroxyvitamin D3-26,23-lactone + H2O2  (cytosol)
   Genes: COQ6 or CYP2E1 or CYP4V2
   Evidence: PMID 11012668

24. MAR02137, EC 1.14.13.126
   calcidiol + H+ + NADPH + O2 => (24R)-24,25-dihydroxycalciol + H2O + NADP+  (cytosol)
   Genes: CYP24A1
   Evidence: PMID 12466393, 12485911

25. MAR02139, EC 1.14.13.126
   (24R)-24,25-dihydroxycalciol + H+ + NADH + O2 => calcitetrol + H2O + NAD+  (cytosol)
   Genes: CYP24A1

26. MAR02142, EC 1.14.13.-
   calcitetrol + H+ + NADPH + O2 => 24-oxo-1alpha,25-dihydroxyvitamin D3 + 2 H2O + NADP+  (cytosol)
   Genes: COQ6 or CYP2E1 or CYP4V2

27. MAR02144, EC 1.14.13.-
   24-oxo-1alpha,25-dihydroxyvitamin D3 + H+ + NADPH + O2 => 24-oxo-1alpha,23,25-trihydroxyvitamin D3 + H2O + NADP+  (cytosol)
   Genes: COQ6 or CYP2E1 or CYP4V2
   Evidence: PMID 11012668

28. MAR08014
   previtamin D3 => vitamin D3  (cytosol) Closed in the default model.

Subsystem: Vitamin D metabolism